A KEGG organism pathway
Organism: Meriones unguiculatus (Mongolian gerbil) (Eukaryotes > Animals > Mammals > Rodents) (part 3 of 3)
Projected from a reference pathway through KEGG orthologs, so not all of it need apply to this organism.

Further reactions:
N6-(L-1,3-Dicarboxypropyl)-L-lysine <=> L-Lysine. N6-(L-1,3-Dicarboxypropyl)-L-lysine + NADP+ + H2O <=> L-Lysine + 2-Oxoglutarate + NADPH + H+ (R00716, EC 1.5.1.8). Catalysed by alpha-aminoadipic semialdehyde synthase: Aass.
L-2-Aminoadipate <=> L-2-Aminoadipate 6-semialdehyde. L-2-Aminoadipate 6-semialdehyde + NAD+ + H2O <=> L-2-Aminoadipate + NADH + H+ (R03102, EC 1.2.1.31). Catalysed by aldehyde dehydrogenase family 7 member A1: Aldh7a1.
L-2-Aminoadipate <=> L-2-Aminoadipate 6-semialdehyde. L-2-Aminoadipate 6-semialdehyde + NADP+ + H2O <=> L-2-Aminoadipate + NADPH + H+ (R03103, EC 1.2.1.31). Catalysed by aldehyde dehydrogenase family 7 member A1: Aldh7a1.
Cephalosporin C <=> (7R)-7-(5-Carboxy-5-oxopentanoyl)aminocephalosporinate. Cephalosporin C + H2O + Oxygen <=> (7R)-7-(5-Carboxy-5-oxopentanoyl)aminocephalosporinate + Ammonia + Hydrogen peroxide (R07400, EC 1.4.3.3). Catalysed by D-amino-acid oxidase: Dao (110542963).
S-Adenosyl-L-methionine <=> S-Adenosylmethioninamine. S-Adenosyl-L-methionine + H+ <=> S-Adenosylmethioninamine + CO2 (R00178, EC 4.1.1.50). Catalysed by S-adenosylmethionine decarboxylase: Amd1 (110549522).
L-Arginine <=> Urea + L-Ornithine. L-Arginine + H2O <=> L-Ornithine + Urea (R00551, EC 3.5.3.1). Catalysed by arginase: Arg1 (110553649), Arg2 (110557053).
L-Arginine <=> L-Citrulline. 2 L-Arginine + 4 Oxygen + 3 NADPH + 3 H+ <=> 2 Nitric oxide + 2 L-Citrulline + 3 NADP+ + 4 H2O (R00557, EC 1.14.13.39). Catalysed by nitric-oxide synthase, brain: Nos1 (110551884); nitric-oxide synthase, inducible: Nos2 (110550157); nitric-oxide synthase, endothelial: Nos3 (110562552).
L-Arginine <=> Agmatine. L-Arginine <=> Agmatine + CO2 (R00566, EC 4.1.1.19). Catalysed by arginine decarboxylase: Azin2 (110548703).
Propanoyl-CoA <=> (S)-Methylmalonyl-CoA. ATP + Propanoyl-CoA + HCO3- <=> ADP + Orthophosphate + (S)-Methylmalonyl-CoA (R01859, EC 6.4.1.3). Catalysed by propionyl-CoA carboxylase alpha subunit: Pcca (110552844); propionyl-CoA carboxylase beta subunit: Pccb (110565799).
Isocitrate <=> 2-Oxoglutarate. Isocitrate + NAD+ <=> 2-Oxoglutarate + CO2 + NADH + H+ (R00709, EC 1.1.1.41). Catalysed by isocitrate dehydrogenase (NAD+): Idh3a (110552063), Idh3b (110553280), Idh3g (110560444), 110563435.
Isocitrate <=> Oxalosuccinate. Isocitrate + NADP+ <=> Oxalosuccinate + NADPH + H+ (R01899, EC 1.1.1.42). Catalysed by isocitrate dehydrogenase: Idh2 (110558679), Idh1 (110563115), 110565063.
Oxalosuccinate <=> 2-Oxoglutarate. Oxalosuccinate <=> 2-Oxoglutarate + CO2 (R00268, EC 1.1.1.42). Catalysed by isocitrate dehydrogenase: Idh2, Idh1, 110565063.
(S)-Malate <=> Fumarate. (S)-Malate <=> Fumarate + H2O (R01082, EC 4.2.1.2). Catalysed by fumarate hydratase, class II: Fh (110565969).
D-Glucose 1-phosphate <=> alpha-D-Glucose 6-phosphate (R00959, EC 5.4.2.2). Catalysed by phosphoglucomutase: Pgm1 (110540378); phosphoglucomutase / phosphopentomutase: Pgm2 (110554834).
alpha-D-Glucose 6-phosphate <=> beta-D-Glucose 6-phosphate (R02739, EC 5.3.1.9). Catalysed by glucose-6-phosphate isomerase: Gpi (110551286).
beta-D-Glucose 6-phosphate <=> D-Glucono-1,5-lactone 6-phosphate. beta-D-Glucose 6-phosphate + NADP+ <=> D-Glucono-1,5-lactone 6-phosphate + NADPH + H+ (R02736, EC 1.1.1.363, 1.1.1.49). Catalysed by glucose-6-phosphate 1-dehydrogenase: G6pd (110562527); hexose-6-phosphate dehydrogenase: H6pd (110565586).
D-Glucono-1,5-lactone 6-phosphate <=> 6-Phospho-D-gluconate. D-Glucono-1,5-lactone 6-phosphate + H2O <=> 6-Phospho-D-gluconate (R02035, EC 3.1.1.31). Catalysed by 6-phosphogluconolactonase: Pgls (110549190); hexose-6-phosphate dehydrogenase: H6pd.
6-Phospho-D-gluconate <=> D-Ribulose 5-phosphate. 6-Phospho-D-gluconate + NADP+ <=> D-Ribulose 5-phosphate + CO2 + NADPH + H+ (R01528, EC 1.1.1.44). Catalysed by 6-phosphogluconate dehydrogenase: 110545918, Pgd (110548137).
6-Phospho-D-gluconate <=> D-Ribulose 5-phosphate. 6-Phospho-D-gluconate + NAD+ <=> D-Ribulose 5-phosphate + CO2 + NADH + H+ (R10221, EC 1.1.1.343). Catalysed by 6-phosphogluconate dehydrogenase: 110545918, Pgd.
beta-D-Glucose 6-phosphate <=> D-Glucono-1,5-lactone 6-phosphate. beta-D-Glucose 6-phosphate + NAD+ <=> D-Glucono-1,5-lactone 6-phosphate + NADH + H+ (R10907, EC 1.1.1.363). Catalysed by glucose-6-phosphate 1-dehydrogenase: G6pd.
alpha-D-Glucose 6-phosphate <=> beta-D-Fructose 6-phosphate (R02740, EC 5.3.1.9). Catalysed by glucose-6-phosphate isomerase: Gpi.
alpha-D-Glucose 6-phosphate <=> D-Fructose 6-phosphate (R13199, EC 5.3.1.9). Catalysed by glucose-6-phosphate isomerase: Gpi.
D-Glucose 1-phosphate <=> D-Glucose 6-phosphate (R08639, EC 5.4.2.2). Catalysed by phosphoglucomutase: Pgm1.
D-Glucose 6-phosphate <=> D-Glucose. ATP + D-Glucose <=> ADP + D-Glucose 6-phosphate (R00299, EC 2.7.1.1, 2.7.1.2). Catalysed by hexokinase: Hk3 (110549757), Hk2 (110561607), Hk1 (110563779), Hkdc1 (110563780); glucokinase: Gck (110546096).
D-Glucono-1,5-lactone <=> D-Gluconic acid. D-Glucono-1,5-lactone + H2O <=> D-Gluconic acid (R01519, EC 3.1.1.17). Catalysed by gluconolactonase: Rgn (110542039).
D-Gluconic acid <=> 6-Phospho-D-gluconate. ATP + D-Gluconic acid <=> ADP + 6-Phospho-D-gluconate (R01737, EC 2.7.1.12). Catalysed by gluconokinase: Idnk (110559056).
D-Glucose 6-phosphate <=> D-Glucose. D-Glucose 6-phosphate + H2O <=> D-Glucose + Orthophosphate (R00303, EC 3.1.3.9). Catalysed by glucose-6-phosphatase: G6pc2 (110547784), G6pc1 (110550903), G6pc3 (110551875).
D-Glucose 6-phosphate <=> D-Fructose 6-phosphate (R00771, EC 5.3.1.9). Catalysed by glucose-6-phosphate isomerase: Gpi.
D-Glucose 6-phosphate <=> 1D-myo-Inositol 3-phosphate (R07324, EC 5.5.1.4). Catalysed by myo-inositol-1-phosphate synthase: Isyna1 (110549163).
1D-myo-Inositol 3-phosphate <=> myo-Inositol. 1D-myo-Inositol 3-phosphate + H2O <=> myo-Inositol + Orthophosphate (R01187, EC 3.1.3.25). Catalysed by myo-inositol-1(or 4)-monophosphatase: Impa2 (110542117), Impa1 (110553635).
Starch <=> D-Glucose 1-phosphate. Starch + Orthophosphate <=> Amylose + D-Glucose 1-phosphate (R02111, EC 2.4.1.1). Catalysed by glycogen phosphorylase: Pygm (110549368), Pygl (110558839), Pygb (110563571); glycogen debranching enzyme: Agl (110551860).
Starch <=> Maltose + Dextrin. Starch <=> Dextrin + Maltose (R02112, EC 3.2.1.1). Catalysed by alpha-amylase: 110542236, 110543151, 110566004.
Maltodextrin <=> Maltose. Maltodextrin + H2O <=> Maltose (R11262, EC 3.2.1.1). Catalysed by alpha-amylase: 110542236, 110543151, 110566004.
alpha,alpha-Trehalose <=> D-Glucose. alpha,alpha-Trehalose + H2O <=> 2 D-Glucose (R00010, EC 3.2.1.28). Catalysed by alpha,alpha-trehalase: Treh (110549106).
Succinate <=> Succinyl-CoA. GTP + Succinate + CoA <=> GDP + Orthophosphate + Succinyl-CoA (R00432, EC 6.2.1.4). Catalysed by succinyl-CoA synthetase alpha subunit: Suclg1 (110557833); succinyl-CoA synthetase beta subunit: Suclg2 (110548915), Sucla2 (110553594).
Succinate <=> Succinyl-CoA. ITP + Succinate + CoA <=> IDP + Orthophosphate + Succinyl-CoA (R00727, EC 6.2.1.4). Catalysed by succinyl-CoA synthetase alpha subunit: Suclg1; succinyl-CoA synthetase beta subunit: Suclg2, Sucla2.
Succinate <=> Fumarate. Quinone + Succinate <=> Hydroquinone + Fumarate (R02164, EC 1.3.5.1). Catalysed by succinate dehydrogenase (ubiquinone) flavoprotein subunit: Sdha (110545371); succinate dehydrogenase (ubiquinone) iron-sulfur subunit: Sdhb (110542105), 110565511; succinate dehydrogenase (ubiquinone) cytochrome b560 subunit: Sdhc (110554447); succinate dehydrogenase (ubiquinone) membrane anchor subunit: Sdhd (110562010).
L-Threonine <=> Glycine. L-Threonine <=> Glycine + Acetaldehyde (R00751, EC 4.1.2.48). Catalysed by threonine aldolase: 110550326.
L-Threonine <=> 2-Oxobutanoate. L-Threonine <=> 2-Oxobutanoate + Ammonia (R00996, EC 4.3.1.19). Catalysed by L-serine/L-threonine ammonia-lyase: Sdsl, Sds.
Fe-coproporphyrin III <=> Coproporphyrin III. Fe-coproporphyrin III + 2 H+ <=> Coproporphyrin III + Fe2+ (R11329, EC 4.99.1.9). Catalysed by protoporphyrin/coproporphyrin ferrochelatase: Fech.
Aminofructose 6-phosphate <=> Iminoerythrose 4-phosphate. Aminofructose 6-phosphate + D-Ribose 5-phosphate <=> Iminoerythrose 4-phosphate + Sedoheptulose 7-phosphate (R06590, EC 2.2.1.1). Catalysed by transketolase: Tkt, Tktl1, Tktl2.
Cadaverine <=> 5-Aminopentanal. Cadaverine + H2O + Oxygen <=> 5-Aminopentanal + Ammonia + Hydrogen peroxide (R06740, EC 1.4.3.21). Catalysed by primary-amine oxidase: Aoc3, Aoc2.
AMP <=> ADP. ADP + H2O <=> AMP + Orthophosphate (R00122, EC 3.6.1.5). Catalysed by apyrase: Entpd1, Entpd8, Entpd3.
AMP <=> ADP. ATP + AMP <=> 2 ADP (R00127, EC 2.7.4.3). Catalysed by adenylate kinase: 110546290, Ak2 (110548693), Ak7 (110555924), Ak5 (110556064), Ak4 (110559042), Ak1 (110563248), Ak8 (110565224); adenylate kinase: Ak6 (110539854); adenylate/nucleoside-diphosphate kinase: Ak9.
AMP <=> IMP. AMP + H2O <=> IMP + Ammonia (R00181, EC 3.5.4.6). Catalysed by AMP deaminase: Ampd3 (110541129), Ampd2 (110545516), Ampd1 (110558451).
IMP <=> 1-(5'-Phosphoribosyl)-5-formamido-4-imidazolecarboxamide. IMP + H2O <=> 1-(5'-Phosphoribosyl)-5-formamido-4-imidazolecarboxamide (R01127, EC 3.5.4.10). Catalysed by phosphoribosylaminoimidazolecarboxamide formyltransferase / IMP cyclohydrolase: Atic (110557289).
IMP <=> Xanthosine 5'-phosphate. IMP + NAD+ + H2O <=> Xanthosine 5'-phosphate + NADH + H+ (R01130, EC 1.1.1.205). Catalysed by IMP dehydrogenase: Impdh1 (110562959), Impdh2 (110565350).
Xanthosine 5'-phosphate <=> Xanthine. Xanthosine 5'-phosphate + Diphosphate <=> Xanthine + 5-Phospho-alpha-D-ribose 1-diphosphate (R02142, EC 2.4.2.8). Catalysed by hypoxanthine phosphoribosyltransferase: Hprt1 (110563135).
Xanthosine 5'-phosphate <=> Xanthosine. Xanthosine 5'-phosphate + H2O <=> Xanthosine + Orthophosphate (R02719, EC 3.1.3.5). Catalysed by 5'-nucleotidase: Nt5c1b (110542216), Nt5c (110547737), Nt5c1a (110549948), Nt5m (110549991), Nt5c2 (110556648), 110558864; 5'-nucleotidase: Nt5e (110558759).
Xanthosine <=> Xanthine. Xanthosine + Orthophosphate <=> Xanthine + alpha-D-Ribose 1-phosphate (R02297, EC 2.4.2.1). Catalysed by purine-nucleoside phosphorylase: Pnp (110549710).
AMP <=> ADP. Nucleoside triphosphate + AMP <=> NDP + ADP (R00333, EC 2.7.4.10). Catalysed by nucleoside-triphosphate--adenylate kinase: Ak3 (110547008).
L-Asparagine <=> L-Aspartate. L-Asparagine + H2O <=> L-Aspartate + Ammonia (R00485, EC 3.5.1.1). Catalysed by L-asparaginase / beta-aspartyl-peptidase: Asrgl1 (110557455).
Sulfate <=> Adenylyl sulfate. ATP + Sulfate <=> Diphosphate + Adenylyl sulfate (R00529, EC 2.7.7.4). Catalysed by 3'-phosphoadenosine 5'-phosphosulfate synthase: Papss2 (110562926), Papss1 (110566091).
L-Asparagine <=> L-Aspartate. ATP + L-Aspartate + L-Glutamine + H2O <=> AMP + Diphosphate + L-Asparagine + L-Glutamate (R00578, EC 6.3.5.4). Catalysed by asparagine synthase (glutamine-hydrolysing): Asns (110554785).
N-Acetylornithine <=> L-Ornithine. N-Acetylornithine + H2O <=> Acetate + L-Ornithine (R00669, EC 3.5.1.14). Catalysed by aminoacylase: Acy1 (110550172).
(S)-Lactate <=> Pyruvate. (S)-Lactate + NAD+ <=> Pyruvate + NADH + H+ (R00703, EC 1.1.1.27). Catalysed by L-lactate dehydrogenase: 110555710, Ldha (110559668), 110559675, Ldhb (110562166), 132653653.
Ethanol <=> Acetaldehyde. Ethanol + NADP+ <=> Acetaldehyde + NADPH + H+ (R00746, EC 1.1.1.2). Catalysed by alcohol dehydrogenase (NADP+): Akr1a1 (110546525).
Ethanol <=> Acetaldehyde. Ethanol + NAD+ <=> Acetaldehyde + NADH + H+ (R00754, EC 1.1.1.1). Catalysed by S-(hydroxymethyl)glutathione dehydrogenase / alcohol dehydrogenase: Adh5 (110560071); alcohol dehydrogenase 1/7: Adh7 (110560066), 110560075; alcohol dehydrogenase 6: 110560074.
5-Phosphoribosylamine <=> 5-Phospho-alpha-D-ribose 1-diphosphate. 5-Phosphoribosylamine + Diphosphate + L-Glutamate <=> L-Glutamine + 5-Phospho-alpha-D-ribose 1-diphosphate + H2O (R01072, EC 2.4.2.14). Catalysed by amidophosphoribosyltransferase: Ppat (110565015).
L-Leucine <=> 4-Methyl-2-oxopentanoate. L-Leucine + 2-Oxoglutarate <=> 4-Methyl-2-oxopentanoate + L-Glutamate (R01090, EC 2.6.1.42). Catalysed by branched-chain amino acid aminotransferase: Bcat2, Bcat1.
Butanoyl-CoA <=> Crotonoyl-CoA. Butanoyl-CoA + FAD <=> FADH2 + Crotonoyl-CoA (R01175, EC 1.3.3.6, 1.3.8.1, 1.3.8.7). Catalysed by acyl-CoA oxidase: Acox1, Acox3; butyryl-CoA dehydrogenase: Acads (110545603); acyl-CoA dehydrogenase: Acadm (110552859); short-chain 2-methylacyl-CoA dehydrogenase: Acadsb (110564692).
alpha-D-Glucose <=> beta-D-Glucose (R01602, EC 5.1.3.3). Catalysed by aldose 1-epimerase: Galm (110547085).
beta-D-Glucose <=> beta-D-Glucose 6-phosphate. ATP + beta-D-Glucose <=> ADP + beta-D-Glucose 6-phosphate (R01600, EC 2.7.1.1, 2.7.1.2). Catalysed by hexokinase: Hk3, Hk2, Hk1, Hkdc1; glucokinase: Gck.
beta-D-Glucose <=> beta-D-Glucose 6-phosphate. beta-D-Glucose + ADP <=> beta-D-Glucose 6-phosphate + AMP (R09086, EC 2.7.1.147). Catalysed by ADP-dependent glucokinase: Adpgk (110549574).
alpha-D-Glucose <=> alpha-D-Glucose 6-phosphate. ATP + alpha-D-Glucose <=> ADP + alpha-D-Glucose 6-phosphate (R01786, EC 2.7.1.1, 2.7.1.2). Catalysed by hexokinase: Hk3, Hk2, Hk1, Hkdc1; glucokinase: Gck.
(S)-3-Hydroxybutanoyl-CoA <=> Acetoacetyl-CoA. (S)-3-Hydroxybutanoyl-CoA + NAD+ <=> Acetoacetyl-CoA + NADH + H+ (R01975, EC 1.1.1.35). Catalysed by 3-hydroxyacyl-CoA dehydrogenase: Hadh (110553441); enoyl-CoA hydratase / 3-hydroxyacyl-CoA dehydrogenase / 3,2-trans-enoyl-CoA isomerase: Ehhadh (110561900).
Bilirubin <=> Bilirubin beta-diglucuronide. 2 UDP-glucuronate + Bilirubin <=> 2 UDP + Bilirubin beta-diglucuronide (R02389, EC 2.4.1.17). Catalysed by glucuronosyltransferase: 110540486, 110541412, 110542442, 110542446, 110542799, 110542840, 110542873, 110543221, 110543424, 110544441, 110554545, 132646047, 132653185.
Bilirubin beta-diglucuronide <=> D-Urobilinogen. Bilirubin beta-diglucuronide + 2 H2O + 3 Reduced acceptor <=> D-Urobilinogen + 2 D-Glucuronate + 3 Acceptor (R04979, EC 3.2.1.31). Catalysed by beta-glucuronidase: Gusb (110560955).
Bilirubin <=> Biliverdin. Bilirubin + NAD+ <=> Biliverdin + NADH + H+ (R02391, EC 1.3.1.24). Catalysed by biliverdin reductase: Ap4e1 (110560916); biliverdin reductase / flavin reductase: Blvrb (110556744).
Bilirubin <=> Biliverdin. Bilirubin + NADP+ <=> Biliverdin + NADPH + H+ (R02393, EC 1.3.1.24). Catalysed by biliverdin reductase: Ap4e1; biliverdin reductase / flavin reductase: Blvrb.
Long-chain acyl-CoA <=> Long-chain fatty acid. Long-chain acyl-CoA + H2O <=> Long-chain fatty acid + CoA (R09450, EC 3.1.2.2). Catalysed by acyl-coenzyme A thioesterase 1/2/4: 110541320, 110541321, 110541323, 110541324, 110558884; acyl-coenzyme A thioesterase THEM4: Them4 (110565679); acyl-coenzyme A thioesterase 7: Acot7 (110552721); acyl-coenzyme A thioesterase THEM5: Them5 (110565676).
Long-chain acyl-CoA <=> Long-chain alcohol. Long-chain acyl-CoA + 2 NADPH + 2 H+ <=> Long-chain alcohol + 2 NADP+ + CoA (R10104, EC 1.2.1.84). Catalysed by alcohol-forming fatty acyl-CoA reductase: Far1 (110562908), Far2 (110563003).
(S)-3-Hydroxybutanoyl-CoA <=> Crotonoyl-CoA. (S)-3-Hydroxybutanoyl-CoA <=> Crotonoyl-CoA + H2O (R03026, EC 4.2.1.17). Catalysed by enoyl-CoA hydratase: Echs1 (110549035); enoyl-CoA hydratase / 3-hydroxyacyl-CoA dehydrogenase / 3,2-trans-enoyl-CoA isomerase: Ehhadh; enoyl-CoA hydratase / long-chain 3-hydroxyacyl-CoA dehydrogenase: Hadha (110547680).
(S)-2-Methylbutanoyl-CoA <=> 2-Methylbut-2-enoyl-CoA. (S)-2-Methylbutanoyl-CoA + Acceptor <=> 2-Methylbut-2-enoyl-CoA + Reduced acceptor (R03172, EC 1.3.8.1, 1.3.8.5, 1.3.8.7). Catalysed by butyryl-CoA dehydrogenase: Acads; acyl-CoA dehydrogenase: Acadm; short-chain 2-methylacyl-CoA dehydrogenase: Acadsb.
Links (S)-2-Methylbutanoyl-CoA and CoA. (S)-2-Methylbutanoyl-CoA + Enzyme N6-(dihydrolipoyl)lysine <=> CoA + [Dihydrolipoyllysine-residue (2-methylpropanoyl)transferase] S-(2-methylbutanoyl)dihydrolipoyllysine (R03174, EC 2.3.1.168). Catalysed by 2-oxoisovalerate dehydrogenase E2 component (dihydrolipoyl transacylase): Dbt (110551865).
Lathosterol <=> 5alpha-Cholest-8-en-3beta-ol (R03353, EC 5.3.3.5). Catalysed by cholestenol Delta-isomerase: Ebp.
Calcidiol <=> Vitamin D3. Calcidiol + [Oxidized NADPH---hemoprotein reductase] + H2O <=> Vitamin D3 + [Reduced NADPH---hemoprotein reductase] + Oxygen (R03611, EC 1.14.14.24). Catalysed by vitamin D 25-hydroxylase: 110549426.
5-Phosphoribosylamine <=> 5'-Phosphoribosylglycinamide. ATP + 5-Phosphoribosylamine + Glycine <=> ADP + Orthophosphate + 5'-Phosphoribosylglycinamide (R04144, EC 6.3.4.13). Catalysed by phosphoribosylamine--glycine ligase / phosphoribosylglycinamide formyltransferase / phosphoribosylformylglycinamidine cyclo-ligase: Gart (110541947).
5'-Phosphoribosylglycinamide <=> 5'-Phosphoribosyl-N-formylglycinamide. 10-Formyltetrahydrofolate + 5'-Phosphoribosylglycinamide <=> Tetrahydrofolate + 5'-Phosphoribosyl-N-formylglycinamide (R04325, EC 2.1.2.2). Catalysed by phosphoribosylamine--glycine ligase / phosphoribosylglycinamide formyltransferase / phosphoribosylformylglycinamidine cyclo-ligase: Gart.
5'-Phosphoribosyl-N-formylglycinamide <=> 2-(Formamido)-N1-(5'-phosphoribosyl)acetamidine. ATP + 5'-Phosphoribosyl-N-formylglycinamide + L-Glutamine + H2O <=> ADP + Orthophosphate + 2-(Formamido)-N1-(5'-phosphoribosyl)acetamidine + L-Glutamate (R04463, EC 6.3.5.3). Catalysed by phosphoribosylformylglycinamidine synthase: Pfas (110551719).
2-(Formamido)-N1-(5'-phosphoribosyl)acetamidine <=> Aminoimidazole ribotide. ATP + 2-(Formamido)-N1-(5'-phosphoribosyl)acetamidine <=> ADP + Orthophosphate + Aminoimidazole ribotide (R04208, EC 6.3.3.1). Catalysed by phosphoribosylamine--glycine ligase / phosphoribosylglycinamide formyltransferase / phosphoribosylformylglycinamidine cyclo-ligase: Gart.
1-(5-Phospho-D-ribosyl)-5-amino-4-imidazolecarboxylate <=> Aminoimidazole ribotide. 1-(5-Phospho-D-ribosyl)-5-amino-4-imidazolecarboxylate <=> Aminoimidazole ribotide + CO2 (R04209, EC 4.1.1.21). Catalysed by phosphoribosylaminoimidazole carboxylase / phosphoribosylaminoimidazole-succinocarboxamide synthase: Paics (110565016).
1-(5-Phospho-D-ribosyl)-5-amino-4-imidazolecarboxylate <=> 1-(5'-Phosphoribosyl)-5-amino-4-(N-succinocarboxamide)-imidazole. ATP + 1-(5-Phospho-D-ribosyl)-5-amino-4-imidazolecarboxylate + L-Aspartate <=> ADP + Orthophosphate + 1-(5'-Phosphoribosyl)-5-amino-4-(N-succinocarboxamide)-imidazole (R04591, EC 6.3.2.6). Catalysed by phosphoribosylaminoimidazole carboxylase / phosphoribosylaminoimidazole-succinocarboxamide synthase: Paics.
1-(5'-Phosphoribosyl)-5-amino-4-(N-succinocarboxamide)-imidazole <=> 1-(5'-Phosphoribosyl)-5-amino-4-imidazolecarboxamide. 1-(5'-Phosphoribosyl)-5-amino-4-(N-succinocarboxamide)-imidazole <=> Fumarate + 1-(5'-Phosphoribosyl)-5-amino-4-imidazolecarboxamide (R04559, EC 4.3.2.2). Catalysed by adenylosuccinate lyase: Adsl (110550440).
1-(5'-Phosphoribosyl)-5-amino-4-imidazolecarboxamide <=> 1-(5'-Phosphoribosyl)-5-formamido-4-imidazolecarboxamide. 10-Formyltetrahydrofolate + 1-(5'-Phosphoribosyl)-5-amino-4-imidazolecarboxamide <=> Tetrahydrofolate + 1-(5'-Phosphoribosyl)-5-formamido-4-imidazolecarboxamide (R04560, EC 2.1.2.3). Catalysed by phosphoribosylaminoimidazolecarboxamide formyltransferase / IMP cyclohydrolase: Atic.
(2S,3S)-3-Hydroxy-2-methylbutanoyl-CoA <=> 2-Methylacetoacetyl-CoA. (2S,3S)-3-Hydroxy-2-methylbutanoyl-CoA + NAD+ <=> 2-Methylacetoacetyl-CoA + NADH + H+ (R04203, EC 1.1.1.178, 1.1.1.35). Catalysed by 3-hydroxyacyl-CoA dehydrogenase: Hadh; enoyl-CoA hydratase / 3-hydroxyacyl-CoA dehydrogenase / 3,2-trans-enoyl-CoA isomerase: Ehhadh; 3-hydroxyacyl-CoA dehydrogenase / 3-hydroxy-2-methylbutyryl-CoA dehydrogenase: Hsd17b10 (110540816).
(2S,3S)-3-Hydroxy-2-methylbutanoyl-CoA <=> 2-Methylbut-2-enoyl-CoA. (2S,3S)-3-Hydroxy-2-methylbutanoyl-CoA <=> 2-Methylbut-2-enoyl-CoA + H2O (R04204, EC 4.2.1.17). Catalysed by enoyl-CoA hydratase: Echs1; enoyl-CoA hydratase / 3-hydroxyacyl-CoA dehydrogenase / 3,2-trans-enoyl-CoA isomerase: Ehhadh; enoyl-CoA hydratase / long-chain 3-hydroxyacyl-CoA dehydrogenase: Hadha.
Lathosterol <=> 7-Dehydrocholesterol. Lathosterol + 2 Ferrocytochrome b5 + Oxygen + 2 H+ <=> 7-Dehydrocholesterol + 2 Ferricytochrome b5 + 2 H2O (R07215, EC 1.14.19.20). Catalysed by Delta7-sterol 5-desaturase: Sc5d.
1,7-Dimethylxanthine <=> Caffeine. Caffeine + NADPH + Oxygen + H+ <=> 1,7-Dimethylxanthine + NADP+ + Formaldehyde + H2O (R07939, EC 1.14.14.1). Catalysed by cytochrome P450 family 1 subfamily A2: 110558530.
1,7-Dimethylxanthine <=> 5-Acetylamino-6-formylamino-3-methyluracil (R07940, EC 2.3.1.5). Catalysed by arylamine N-acetyltransferase: 110564517, 110564518, 110564521.
1,7-Dimethylxanthine <=> 1,7-Dimethyluric acid. 1,7-Dimethylxanthine + Oxygen + H2O <=> 1,7-Dimethyluric acid + Hydrogen peroxide (R07977, EC 1.17.3.2). Catalysed by xanthine dehydrogenase/oxidase: Xdh (110557067).
alpha-D-Glucose <=> alpha-D-Glucose 6-phosphate. alpha-D-Glucose + ADP <=> alpha-D-Glucose 6-phosphate + AMP (R09085, EC 2.7.1.147). Catalysed by ADP-dependent glucokinase: Adpgk.
Very-long-chain (3R)-3-hydroxyacyl-CoA <=> Very-long-chain 3-oxoacyl-CoA. Very-long-chain (3R)-3-hydroxyacyl-CoA + NADP+ <=> Very-long-chain 3-oxoacyl-CoA + NADPH + H+ (R10826, EC 1.1.1.330). Catalysed by 17beta-estradiol 17-dehydrogenase / very-long-chain 3-oxoacyl-CoA reductase: Hsd17b12 (110540580).
Very-long-chain (3R)-3-hydroxyacyl-CoA <=> Very-long-chain trans-2,3-dehydroacyl-CoA. Very-long-chain (3R)-3-hydroxyacyl-CoA <=> Very-long-chain trans-2,3-dehydroacyl-CoA + H2O (R10827, EC 4.2.1.134). Catalysed by very-long-chain (3R)-3-hydroxyacyl-CoA dehydratase: Hacd2 (110547241), Hacd3 (110556033), Hacd1 (110561772), Hacd4 (110563421).
Very-long-chain trans-2,3-dehydroacyl-CoA <=> Very-long-chain acyl-CoA. Very-long-chain acyl-CoA + NADP+ <=> Very-long-chain trans-2,3-dehydroacyl-CoA + NADPH + H+ (R10828, EC 1.3.1.93). Catalysed by very-long-chain enoyl-CoA reductase: Tecr (110545857).
UDP-glucose <=> D-Glucose 1-phosphate. UDP-glucose + H2O <=> UMP + D-Glucose 1-phosphate (R00287, EC 3.6.1.9). Catalysed by ectonucleotide pyrophosphatase/phosphodiesterase family member 1/3: Enpp1 (110539863), Enpp3 (110553647).
UDP-glucose <=> D-Glucose 1-phosphate. UTP + D-Glucose 1-phosphate <=> Diphosphate + UDP-glucose (R00289, EC 2.7.7.9). Catalysed by UTP--glucose-1-phosphate uridylyltransferase: Ugp2 (110559085).
UDP-glucose <=> Amylose. UDP-glucose + Amylose <=> UDP + Amylose (R00292, EC 2.4.1.11). Catalysed by glycogen synthase: Gys1 (110560640), Gys2 (110562176); glycogenin: Gyg1 (110563020).
D-Fructose <=> D-Fructose 6-phosphate. ATP + D-Fructose <=> ADP + D-Fructose 6-phosphate (R00760, EC 2.7.1.1). Catalysed by hexokinase: Hk3, Hk2, Hk1, Hkdc1.
Sucrose <=> D-Fructose. Sucrose + H2O <=> D-Fructose + D-Glucose (R00801, EC 3.2.1.10, 3.2.1.20, 3.2.1.48). Catalysed by sucrase-isomaltase: Si (110539420); maltase-glucoamylase: Mgam (110553941), 110553966; lysosomal alpha-glucosidase: Gaa (110550113); neutral alpha-glucosidase C: Ganc (110549913).
(S)-3-Methyl-2-oxopentanoic acid + Enzyme N6-(lipoyl)lysine <=> [Dihydrolipoyllysine-residue (2-methylpropanoyl)transferase] S-(2-methylbutanoyl)dihydrolipoyllysine + CO2 (R04225, EC 1.2.4.4). Catalysed by 2-oxoisovalerate dehydrogenase E1 component subunit alpha: Bckdha (110561191); 2-oxoisovalerate dehydrogenase E1 component subunit beta: Bckdhb (110546461).
Episterol + 2 Ferrocytochrome b5 + Oxygen + 2 H+ <=> 5,7,24(28)-Ergostatrienol + 2 Ferricytochrome b5 + 2 H2O (R07505). Catalysed by Delta7-sterol 5-desaturase: Sc5d.
Enzyme N6-(dihydrolipoyl)lysine + NAD+ <=> Enzyme N6-(lipoyl)lysine + NADH + H+ (R07618, EC 1.8.1.4). Catalysed by dihydrolipoyl dehydrogenase: Dld.

Other genes on the map:
Pdhx (110560531): dihydrolipoamide dehydrogenase-binding protein of pyruvate dehydrogenase complex [K13997]
Bpnt2 (110561675): Golgi-resident adenosine 3',5'-bisphosphate 3'-phosphatase [K15759; EC 3.1.3.7]

Name of this pathway: Biosynthesis of secondary metabolites - Meriones unguiculatus (Mongolian gerbil)
KEGG pathway mun01110

Modules complete in this genome:
C10-C20 isoprenoid biosynthesis, non-plant eukaryotes (M00367)
C5 isoprenoid biosynthesis, mevalonate pathway (M00095)
Heme biosynthesis, animals and fungi, glycine => heme (M00868)
